draft (petemeng/metagenomics-best-practices): Fatty Acid Metabolism
Organism: an organism or community that the file does not name
3 reactions.
The model file names no subsystems; reactions are grouped by the subsystem or pathway that their identifiers have in BiGG, VMH, KEGG or MetaCyc, so a group may be only a fragment of its pathway.

1. Fatty acid oxidation (n-C16:0) (FAO2)
   ATP + 8 CoA + 7 FAD + 7 H2O + Hexadecanoate (n-C16:0) + 7 NAD+ => 8 Acetyl-CoA + AMP + 7 FADH2 + 7 H+ + 7 NADH + Diphosphate  (cytosol)

2. HDECH
   1-hexadecanoyl-sn-glycerol 3-phosphate + H2O <=> Glycerol 3-phosphate + 3 H+ + Hexadecenoate (n-C16:1)  (cytosol)

3. FAO11
   ATP + 8 CoA + 6 FAD + 7 H2O + Hexadecenoate (n-C16:1) + 7 NAD+ => 8 Acetyl-CoA + AMP + 6 FADH2 + 7 H+ + 7 NADH + Diphosphate  (cytosol)